phosphatidylinositol biosynthesis I (bacteria) in an organism or community that the file does not name
Subsystem of BY (cumbof/muODE), a genome-scale metabolic model of an organism or community that the file does not name. It holds 7 reactions and 2 genes.

1. D-myo-Inositol-1,3-bisphosphate 3-phosphohydrolase, EC 3.1.3.64
   H2O + Inositol 1,3-bisphosphate -> Phosphate + 2 H+ + Inositol 1-phosphate  (cytosol)
   Genes: CM170637_1_4487
   KEGG R03330; MetaNetX MNXR108098

2. 1D-myo-inositol-3-phosphate lyase (isomerizing), EC 5.5.1.4
   D-glucose-6-phosphate <-> Inositol 3-phosphate  (cytosol)
   Genes: CM170637_1_4488
   KEGG R07324; MetaNetX MNXR101575

3. 1D-myo-inositol-3-phosphate lyase (isomerizing), EC 5.5.1.4
   6-O-phosphonato-alpha-D-glucopyranose <-> Inositol 3-phosphate  (cytosol)
   Genes: CM170637_1_4488

4. 1D-myo-inositol-3-phosphate lyase (isomerizing), EC 5.5.1.4
   beta-D-Glucose 6-phosphate <-> Inositol 3-phosphate  (cytosol)
   Genes: CM170637_1_4488

5. 1-Phosphatidyl-1D-myo-inositol 3-phosphate 3-phosphohydrolase, EC 3.1.3.64
   H2O + 1-Phosphatidyl-1D-myo-inositol 3-phosphate -> Phosphate + H+ + 1-Phosphatidyl-myo-inositol  (cytosol)
   Genes: CM170637_1_4487
   KEGG R03363; MetaNetX MNXR102705

6. 1-Phosphatidyl-1D-myo-inositol 3,4-bisphosphate 3-phosphohydrolase, EC 3.1.3.64
   H2O + 1-Phosphatidyl-1D-myo-inositol 3,4-bisphosphate -> Phosphate + H+ + Phosphatidylinositol 4-phosphate  (cytosol)
   Genes: CM170637_1_4487

7. myo-Inositol Synthesis, EC 5.5.1.4
   H2O + D-glucose-6-phosphate -> Phosphate + L-Inositol  (cytosol)
   Genes: CM170637_1_4488